One subsystem of SRR9205575.asm1 (Gibbons-Lab/2021_microbiome_course_data), a genome-scale metabolic model of an organism or community that the file does not name: 3 reactions and 4 genes.
The model file names no subsystems; reactions are grouped by the subsystem or pathway that their identifiers have in BiGG, VMH, KEGG or MetaCyc, so a group may be only a fragment of its pathway.

- FMN C17H19N4O9P + H2O → Phosphate + Riboflavin C17H20N4O6 in the cytosol. Acid phosphatase (FMN) (EC 3.1.3.102, 3.1.3.2), encoded by k141_68_166 or k141_89_17.
- GTP + 3 H2O → 2 5 Diamino 6 hydroxy 4 5 phosphoribosylamino pyrimidine + Formate + 2 H+ + Diphosphate in the cytosol. GTP cyclohydrolase II, encoded by k141_81_31.
- 2 5 Diamino 6 hydroxy 4 5 phosphoribosylamino pyrimidine + H2O + H+ → 5-Amino-6-(5'-phosphoribosylamino)uracil + Ammonium in the cytosol. Diaminohydroxyphosphoribosylaminopyrimidine deaminase, encoded by k141_47_109.

Genes: k141_68_166, k141_89_17, k141_47_109, k141_81_31

Subsystem: Riboflavin metabolism